Lysine biosynthesis in Anaerolinea thermophila (strain DSM 14523 / JCM 11388 / NBRC 100420 / UNI-1)
Subsystem of Path2Models BMID000000140949, a genome-scale metabolic model of Anaerolinea thermophila (strain DSM 14523 / JCM 11388 / NBRC 100420 / UNI-1). It holds 17 reactions and 23 genes.
The model assigns no subsystems; reactions are grouped by the KEGG pathway of their KEGG reaction, so a group may be only a fragment of its pathway. Arrows are two-way because the pipeline did not curate directions.

reaction | equation | compartment | EC | gene rule | PMID
ATP:L-aspartate 4-phosphotransferase | ATP + L-aspartate(1-) <-> 4-phosphonato-L-aspartic acid(2-) + ADP | intracellular | 2.7.2.4 | ANT_10770 or MetaCyc_GH0F_1096_MONOMER | -
L-Aspartate-4-semialdehyde:NADP+ oxidoreductase (phosphorylating) | H(+) + 4-phosphonato-L-aspartic acid(2-) + NADPH <-> L-aspartate 4-semialdehyde + NADP(+) + phosphate | intracellular | 1.2.1.11 | ANT_10760 or MetaCyc_GH0F_1095_MONOMER | -
L-Homoserine:NAD+ oxidoreductase | H(+) + NADH(2-) + L-aspartate 4-semialdehyde <-> L-homoserine zwitterion + NAD(+) | intracellular | 1.1.1.3 | ANT_27540 | -
L-homoserine:NADP+ oxidoreductase | H(+) + L-aspartate 4-semialdehyde + NADPH <-> L-homoserine zwitterion + NADP(+) | intracellular | 1.1.1.3 | ANT_27540 or MetaCyc_GH0F_2807_MONOMER | -
LysW-gamma-L-alpha-aminoadipate 6-semialdehyde:NADP+ 6-oxidoreductase (phosphorylating) | H(+) + LysW-gamma-L-alpha-aminoadipyl 6-phosphate + NADPH <-> 2 H(+) + LysW-gamma-L-alpha-aminoadipate 6-semialdehyde + NADP(+) + phosphate | intracellular | 1.2.1.- | ANT_12400 | -
LysW-gamma-L-lysine:2-oxoglutarate 6-aminotransferase | H(+) + LysW-gamma-L-lysine + 2-oxoglutarate <-> LysW-gamma-L-alpha-aminoadipate 6-semialdehyde + L-glutamate | intracellular | 2.6.1.- | ANT_12380 | -
LL-2,6-diaminoheptanedioate:2-oxoglutarate aminotransferase | H(+) + H2O + (S)-2,3,4,5-tetrahydrodipicolinate(2-) + L-glutamate <-> 2-oxoglutarate + (2S,6S)-2,6-diaminopimelic acid dizwitterion | intracellular | 2.6.1.83 | ANT_16950 | -
L-2-aminoadipate:2-oxoglutarate aminotransferase | 2-oxoglutarate + L-2-aminoadipate <-> 2-oxoadipate(2-) + L-glutamate | intracellular | 2.6.1.39 | ANT_14860 | -
(1R,2S)-1-hydroxybutane-1,2,4-tricarboxylate:NAD+ oxidoreductase (decarboxylating) | NAD(+) + (1R,2S)-homoisocitrate <-> NADH(2-) + CO(2) + 2-oxoadipate(2-) | intracellular | 1.1.1.286, 1.1.1.87 | ANT_08240 | -
meso-2,6-diaminoheptanedioate carboxy-lyase (L-lysine-forming) | H(+) + meso-2,6-diaminopimelic acid dizwitterion <-> CO(2) + L-lysinium(1+) | intracellular | 4.1.1.20 | ANT_15420 or MetaCyc_GH0F_1570_MONOMER | -
LysW-gamma-L-lysine carboxypeptidase | H(+) + LysW-gamma-L-lysine + H2O <-> alpha-Aminoadipate carrier protein LysW + L-lysinium(1+) | intracellular | - | ANT_12370 | -
LysW:L-2-aminoadipate ligase (ADP-forming) | alpha-Aminoadipate carrier protein LysW + L-2-aminoadipate + ATP <-> LysW-gamma-L-alpha-aminoadipate + ADP + phosphate | intracellular | 6.3.2.- | ANT_08250 or ANT_12410 | -
ATP:LysW-gamma-L-alpha-aminoadipate 6-phosphotransferase | H(+) + LysW-gamma-L-alpha-aminoadipate + ATP <-> LysW-gamma-L-alpha-aminoadipyl 6-phosphate + ADP | intracellular | 2.7.2.- | ANT_12390 | -
UDP-N-acetylmuramoyl-L-alanyl-D-glutamyl-meso-2,6-diaminoheptanedioate:D-alanyl-D-alanine ligase(ADP-forming) | H(+) + UDP-N-acetylmuramoyl-L-alanyl-D-glutamyl-6-carboxy-L-lysyl-D-alanyl-D-alanine + ADP + phosphate <-> UDP-N-acetylmuramoyl-L-alanyl-D-gamma-glutamyl-meso-2,6-diaminoheptanedioate(4-) + ATP + D-alanyl-D-alanine | intracellular | 6.3.2.10, 6.3.2.15 | ANT_23340 or MetaCyc_GH0F_2378_MONOMER | -
UDP-N-acetylmuramoyl-L-alanyl-D-glutamate:(L)-meso-2,6-diaminoheptanedioate gamma-ligase (ADP-forming) | H(+) + UDP-N-acetylmuramoyl-L-alanyl-D-gamma-glutamyl-meso-2,6-diaminoheptanedioate(4-) + ADP + phosphate <-> ATP + meso-2,6-diaminopimelic acid dizwitterion + UDP-N-acetylmuramoyl-L-alanyl-D-glutamate(4-) | intracellular | 6.3.2.13 | ANT_10550 or MetaCyc_GH0F_1072_MONOMER | -
Homoisocitrate hydro-lyase | H2O + but-1-ene-1,2,4-tricarboxylate <-> (1R,2S)-homoisocitrate | intracellular | 4.2.1.114, 4.2.1.36 | ANT_08230 | -
2-Hydroxybutane-1,2,4-tricarboxylate hydro-lyase | H2O + but-1-ene-1,2,4-tricarboxylate <-> (2R)-homocitrate | intracellular | 4.2.1.114, 4.2.1.36, 4.2.1.79 | ANT_08230 or ANT_12140 | -